Zeatin biosynthesis in Propionibacterium propionicum (strain F0230a)
Subsystem of Path2Models BMID000000142675, a genome-scale metabolic model of Propionibacterium propionicum (strain F0230a). It holds 1 reaction and 1 gene.
The model assigns no subsystems; reactions are grouped by the KEGG pathway of their KEGG reaction, so a group may be only a fragment of its pathway. Arrows are two-way because the pipeline did not curate directions.

1. delta2-isopentenyl-diphosphate:tRNA isopentenyltransferase, EC 2.5.1.75, 2.5.1.8
   Dimethylallyl diphosphate + polynucleotide <-> diphosphate(3-) + tRNA containing 6-isopentenyladenosine  (intracellular)
   Genes: HMPREF9154_1377